One subsystem of EctoFastaAA_SEED_model (natJimenez/eukaryo_methods), a genome-scale metabolic model of an organism or community that the file does not name: 46 reactions and 49 genes.
The model file names no subsystems; reactions are grouped by the subsystem or pathway that their identifiers have in BiGG, VMH, KEGG or MetaCyc, so a group may be only a fragment of its pathway.

1. ATP:AMP phosphotransferase, EC 2.7.4.3
   ATP + AMP + H+ <-> 2 ADP  (cytosol_0)
   Genes: CBJ31850.1 or CBJ27503.1 or CBJ48480.1 or CBJ28027.1

2. ATP:AMP phosphotransferase, EC 2.7.4.3
   ATP + AMP + H+ <-> 2 ADP  (stroma_0)
   Genes: CBJ31850.1 or CBJ48480.1 or CBJ28027.1 or CBJ27503.1

3. ATP:AMP phosphotransferase, EC 2.7.4.3
   ATP + AMP + H+ <-> 2 ADP  (mitochondria_0)
   Genes: CBJ31850.1 or CBJ28027.1 or CBJ48480.1 or CBJ27503.1

4. ATP:AMP phosphotransferase, EC 2.7.4.3
   ATP + AMP + H+ <-> 2 ADP  (nucleus_0)
   Genes: CBJ27503.1 or CBJ48480.1 or CBJ28027.1 or CBJ31850.1

5. Urea amidohydrolase, EC 3.5.1.5
   H2O + 2 H+ + Urea -> CO2 + 2 NH3  (cytosol_0)
   Genes: CBN76561.1

6. ATP:adenosine 5'-phosphotransferase, EC 2.7.1.20, 2.7.1.74
   ATP + Adenosine -> ADP + AMP + H+  (cytosol_0)
   Genes: CBJ25536.1

7. ATP GDP phosphotransferase, EC 2.7.4.6
   ATP + GDP <-> ADP + GTP  (cytosol_0)
   Genes: CBN75928.1 or CBJ28342.1 or CBJ48641.1 or CBJ49264.1

8. ATP GDP phosphotransferase d0, EC 2.7.4.6
   ATP + GDP <-> ADP + GTP  (stroma_0)
   Genes: CBN75928.1 or CBJ28342.1 or CBJ48641.1 or CBJ49264.1

9. ATP GDP phosphotransferase m0, EC 2.7.4.6
   ATP + GDP <-> ADP + GTP  (mitochondria_0)
   Genes: CBJ49264.1 or CBN75928.1 or CBJ48641.1 or CBJ28342.1

10. ATP GDP phosphotransferase n0, EC 2.7.4.6
   ATP + GDP <-> ADP + GTP  (nucleus_0)
   Genes: CBJ49264.1 or CBN75928.1 or CBJ48641.1 or CBJ28342.1

11. ATP GDP phosphotransferase x0, EC 2.7.4.6
   ATP + GDP <-> ADP + GTP  (peroxisome_0)
   Genes: CBJ49264.1 or CBJ28342.1 or CBJ48641.1 or CBN75928.1

12. 5 phosphoribosylamine diphosphate phospho alpha D ribosyltransferase glutamate amidating d0, EC 2.4.2.14
   H2O + L-Glutamine + PRPP -> PPi + L-Glutamate + H+ + 5-Phosphoribosylamine  (stroma_0)
   Genes: CBJ49049.1 or CBN76973.1 or CBJ49031.1

13. 5-Phospho-D-ribosylamine:glycine ligase (ADP-forming), EC 6.3.4.13
   ATP + Glycine + 5-Phosphoribosylamine -> ADP + Phosphate + H+ + GAR  (stroma_0)
   Genes: CBJ26169.1 or CBJ31043.1

14. 10 Formyltetrahydrofolate 5 phosphoribosylglycinamide formyltransferase d0, EC 2.1.2.2
   10-Formyltetrahydrofolate + GAR -> H+ + Tetrahydrofolate + N-Formyl-GAR  (stroma_0)
   Genes: unknown gene

15. 5 Phosphoribosylformylglycinamide L glutamine amido ligase ADP forming d0, EC 6.3.5.3
   H2O + ATP + L-Glutamine + N-Formyl-GAR -> ADP + Phosphate + L-Glutamate + H+ + 5'-Phosphoribosylformylglycinamidine  (stroma_0)
   Genes: (CBN75951.1 or CBJ30783.1 or CBJ26716.1 or CBN76706.1 or CBJ48471.1 or CBN76142.1 or CBN75952.1) or (CBN75951.1 or CBJ26716.1 or CBJ30783.1 or CBN76706.1 or CBJ48471.1 or CBN76142.1 or CBN75952.1)

16. 2 Formamido N1 5 phosphoribosylacetamidine cyclo ligase ADP forming d0, EC 6.3.3.1
   ATP + 5'-Phosphoribosylformylglycinamidine -> ADP + Phosphate + H+ + AIR  (stroma_0)
   Genes: CBJ33300.1 or CBN79752.1 or CBN77941.1

17. 1-(5-Phospho-D-ribosyl)-5-amino-4-imidazolecarboxylate carboxy-lyase, EC 4.1.1.21
   H+ + 5'-Phosphoribosyl-4-carboxy-5-aminoimidazole <-> CO2 + AIR  (stroma_0)
   Genes: CBJ28653.1 or CBJ28653.1

18. IMP 1,2-hydrolase (decyclizing), EC 2.1.2.3, 3.5.4.10
   H2O + IMP <-> FAICAR  (stroma_0)
   Genes: CBN79746.1 or CBN80061.1 or CBN76908.1 or CBN79888.1

19. IMP:NAD+ oxidoreductase, EC 1.1.1.205
   H2O + NAD + IMP <-> NADH + H+ + XMP  (cytosol_0)
   Genes: CBJ32309.1 or CBN74980.1

20. Xanthosine-5'-phosphate:L-glutamine amido-ligase (AMP-forming), EC 6.3.5.2
   H2O + ATP + L-Glutamine + XMP -> PPi + AMP + L-Glutamate + 3 H+ + GMP  (cytosol_0)
   Genes: CBJ31556.1 or CBJ32701.1

21. ATP GMP phosphotransferase, EC 2.7.4.8
   ATP + H+ + GMP <-> ADP + GDP  (cytosol_0)
   Genes: CBJ32145.1 or CBN78399.1 or CBJ30342.1 or CBN75825.1

22. IMP:L-aspartate ligase (GDP-forming), EC 6.3.4.4
   GTP + L-Aspartate + IMP -> Phosphate + GDP + 2 H+ + Adenylosuccinate  (stroma_0)
   Genes: CBJ32098.1 or CBJ31683.1

23. N6 1 2 dicarboxyethylAMP AMP lyase fumarate forming d0, EC 4.3.2.2
   Adenylosuccinate <-> AMP + Fumarate  (stroma_0)
   Genes: unknown gene

24. 1 5 Phosphoribosyl 5 amino 4 N succinocarboxamide imidazole AMP lyase d0, EC 4.3.2.2
   SAICAR <-> H+ + Fumarate + AICAR  (stroma_0)
   Genes: unknown gene

25. 10 Formyltetrahydrofolate 5 phosphoribosyl 5 amino 4 imidazolecarboxamide formyltransferase d0, EC 2.1.2.3
   10-Formyltetrahydrofolate + AICAR -> Tetrahydrofolate + FAICAR  (stroma_0)
   Genes: CBN79888.1 or CBN76908.1 or CBN80061.1 or CBN79746.1

26. ATP dADP phosphotransferase, EC 2.7.4.6
   ATP + dADP <-> ADP + dATP  (cytosol_0)
   Genes: CBJ49264.1 or CBJ28342.1 or CBJ48641.1 or CBN75928.1

27. ATP dADP phosphotransferase d0, EC 2.7.4.6
   ATP + dADP <-> ADP + dATP  (stroma_0)
   Genes: CBN75928.1 or CBJ48641.1 or CBJ28342.1 or CBJ49264.1

28. ATP dADP phosphotransferase m0, EC 2.7.4.6
   ATP + dADP <-> ADP + dATP  (mitochondria_0)
   Genes: CBJ48641.1 or CBJ28342.1 or CBN75928.1 or CBJ49264.1

29. ATP dADP phosphotransferase n0, EC 2.7.4.6
   ATP + dADP <-> ADP + dATP  (nucleus_0)
   Genes: CBN75928.1 or CBJ48641.1 or CBJ28342.1 or CBJ49264.1

30. ATP dADP phosphotransferase x0, EC 2.7.4.6
   ATP + dADP <-> ADP + dATP  (peroxisome_0)
   Genes: CBJ28342.1 or CBJ48641.1 or CBN75928.1 or CBJ49264.1

31. ATP dGDP phosphotransferase, EC 2.7.4.6
   ATP + dGDP <-> ADP + dGTP  (cytosol_0)
   Genes: CBJ49264.1 or CBN75928.1 or CBJ28342.1 or CBJ48641.1

32. ATP dGDP phosphotransferase d0, EC 2.7.4.6
   ATP + dGDP <-> ADP + dGTP  (stroma_0)
   Genes: CBJ49264.1 or CBN75928.1 or CBJ28342.1 or CBJ48641.1

33. ATP dGDP phosphotransferase m0, EC 2.7.4.6
   ATP + dGDP <-> ADP + dGTP  (mitochondria_0)
   Genes: CBN75928.1 or CBJ28342.1 or CBJ48641.1 or CBJ49264.1

34. ATP dGDP phosphotransferase n0, EC 2.7.4.6
   ATP + dGDP <-> ADP + dGTP  (nucleus_0)
   Genes: CBJ49264.1 or CBN75928.1 or CBJ28342.1 or CBJ48641.1

35. ATP dGDP phosphotransferase x0, EC 2.7.4.6
   ATP + dGDP <-> ADP + dGTP  (peroxisome_0)
   Genes: CBJ49264.1 or CBJ48641.1 or CBJ28342.1 or CBN75928.1

36. 5 Phosphoribosylformylglycinamide L glutamine amido ligase ADP forming m0, EC 6.3.5.3
   H2O + ATP + L-Glutamine + N-Formyl-GAR -> ADP + Phosphate + L-Glutamate + H+ + 5'-Phosphoribosylformylglycinamidine  (mitochondria_0)
   Genes: (CBJ48471.1 or CBN76142.1 or CBN75952.1 or CBN75951.1 or CBJ30783.1 or CBJ26716.1 or CBN76706.1) or (CBN75952.1 or CBN76142.1 or CBJ48471.1 or CBN76706.1 or CBJ30783.1 or CBN75951.1 or CBJ26716.1)

37. 1 5 Phosphoribosyl 5 amino 4 carboxyimidazole L aspartate ligase ADP forming d0, EC 6.3.2.6
   ATP + L-Aspartate + 5'-Phosphoribosyl-4-carboxy-5-aminoimidazole -> ADP + Phosphate + H+ + SAICAR  (stroma_0)
   Genes: CBJ28207.1

38. Guanosine ribohydrolase, EC 3.2.2.1
   H2O + Guanosine <-> Guanine + beta-D-Ribofuranose  (cytosol_0)
   Genes: unknown gene

39. GMP diphosphate 5 phospho alpha D ribosyltransferase, EC 2.4.2.22, 2.4.2.7, 2.4.2.8
   PRPP + Guanine -> PPi + H+ + GMP  (cytosol_0)
   Genes: CBN75740.1

40. N ribosyladenine ribohydrolase, EC 3.2.2.1, 3.2.2.7
   H2O + Adenosine <-> Adenine + beta-D-Ribofuranose  (cytosol_0)
   Genes: CBN74143.1

41. AMP diphosphate phospho D ribosyltransferase, EC 2.4.2.7, 2.4.2.8
   PRPP + Adenine -> PPi + AMP + H+  (cytosol_0)
   Genes: CBJ28276.1

42. sulfate adenylyltransferase, EC 2.7.7.4
   ATP + Sulfate -> PPi + APS  (cytosol_0)
   Genes: CBJ27581.1 or CBJ25789.1 or CBJ29911.1 or CBN73973.1 or CBJ26660.1

43. ATP:adenylylsulfate 3'-phosphotransferase, EC 2.7.1.25
   ATP + APS -> ADP + 3-phosphoadenylylsulfate + H+  (cytosol_0)
   Genes: unknown gene

44. sulfate adenylyltransferase d0, EC 2.7.7.4
   ATP + Sulfate -> PPi + APS  (stroma_0)
   Genes: CBN73973.1 or CBJ29911.1 or CBJ26660.1 or CBJ25789.1 or CBJ27581.1

45. ATP:adenylylsulfate 3'-phosphotransferase, EC 2.7.1.25
   ATP + APS -> ADP + 3-phosphoadenylylsulfate + H+  (stroma_0)
   Genes: unknown gene

46. sulfate adenylyltransferase n0, EC 2.7.7.4
   ATP + Sulfate -> PPi + APS  (nucleus_0)
   Genes: CBJ26660.1 or CBN73973.1 or CBJ29911.1 or CBJ27581.1 or CBJ25789.1

Genes: CBJ31850.1, CBJ27503.1, CBJ48480.1, CBJ28027.1, CBN76561.1, CBJ25536.1, CBJ28276.1, CBN75928.1, CBJ28342.1, CBJ48641.1, CBJ49264.1, CBJ32145.1, CBN78399.1, CBJ30342.1, CBN75825.1, CBJ49049.1, CBN76973.1, CBJ49031.1, CBN79746.1, CBN80061.1, CBN76908.1, CBN79888.1, CBJ32309.1, CBN74980.1, CBJ32098.1, CBJ31683.1, CBN75740.1, CBJ31556.1, CBJ32701.1, CBJ26169.1, CBJ31043.1, CBJ33300.1, CBN79752.1, CBN77941.1, CBJ28653.1, CBN75951.1, CBJ30783.1, CBJ26716.1, CBN76706.1, CBJ48471.1, CBN76142.1, CBN75952.1, CBJ28207.1, CBJ27581.1, CBJ25789.1, CBJ29911.1, CBN73973.1, CBJ26660.1, CBN74143.1

Subsystem: Purine metabolism